Lactobacillus johnsonii strain UBA1156 (Tjmoutinho/Lactobacillus): Lysine biosynthesis
Organism: Lactobacillus johnsonii
3 reactions.
The model file names no subsystems; reactions are grouped by the subsystem or pathway that their identifiers have in BiGG, VMH, KEGG or MetaCyc, so a group may be only a fragment of its pathway.

1. rxn03012, EC 3.5.99.-
   L-2-Amino-6-oxopimelate => H2O + H+ + tetrahydrodipicolinate  (cytosol)

2. UDP-N-acetylmuramoyl-L-alanyl-D-glutamate:(L)-meso-2,6-diaminoheptanedioate gamma-ligase (ADP-forming), EC 6.3.2.13
   ATP + meso-2,6-Diaminopimelate + UDP-N-acetylmuramoyl-L-alanyl-D-glutamate => ADP + Phosphate + H+ + UDP-N-acetylmuramoyl-L-alanyl-D-gamma-glutamyl-meso-2-6-diaminopimelate  (cytosol)

3. UDP-N-acetylmuramoyl-L-alanyl-D-glutamyl-meso-2,6-diaminoheptanedioate:D-alanyl-D-alanine ligase(ADP-forming), EC 6.3.2.10, 6.3.2.15
   ATP + Ala-Ala + UDP-N-acetylmuramoyl-L-alanyl-D-gamma-glutamyl-meso-2-6-diaminopimelate => ADP + Phosphate + H+ + UDP-N-acetylmuramoyl-L-alanyl-D-glutamyl-6-carboxy-L-lysyl-D-alanyl- D-alanine  (cytosol)